Youngiibacter_fragilis_232_101_SEED_model (sandialabs/RetSynth): Ubiquinone and other terpenoid-quinone biosynthesis
Organism: Youngiibacter fragilis
9 reactions and 6 genes.
The model file names no subsystems; reactions are grouped by the subsystem or pathway that their identifiers have in BiGG, VMH, KEGG or MetaCyc, so a group may be only a fragment of its pathway.

reaction | equation | compartment | EC | gene rule | PMID
rxn00527_c0: L-Tyrosine:2-oxoglutarate aminotransferase | 2-Oxoglutarate + L-Tyrosine ⇌ p-hydroxyphenylpyruvate + L-Glutamate | cytosol_0 | 2.6.1.5 | kb|g.216537.CDS.3423 or (kb|g.216537.CDS.3259 and unknown gene) | -
rxn00966_c0: chorismate pyruvate-lyase (4-hydroxybenzoate-forming) | Chorismate → 4-Hydroxybenzoate + Pyruvate | cytosol_0 | 4.1.3.40 | unknown gene | -
rxn03893_c0: Hydroxybenzoate octaprenyltransferase | 4-Hydroxybenzoate + Farnesylfarnesylgeraniol → 3-Octaprenyl-4-hydroxybenzoate + PPi | cytosol_0 | 2.5.1.- | unknown gene | -
rxn03393_c0: Octaprenyl-hydroxybenzoate decarboxylase | 3-Octaprenyl-4-hydroxybenzoate + H+ → CO2 + 2-Octaprenylphenol | cytosol_0 | 4.1.1.- | kb|g.216537.CDS.2589 or kb|g.216537.CDS.3464 | -
rxn03394_c0: rxn03394 | H+ + O2 + 2-Octaprenylphenol + NADPH → NADP + H2O + 2-Octaprenyl-6-hydroxyphenol | cytosol_0 | 1.14.13.- | kb|g.216537.CDS.2880 or kb|g.216537.CDS.338 | -
rxn03395_c0: 2-octaprenyl-6-hydroxyphenol methylase | S-Adenosyl-L-methionine + 2-Octaprenyl-6-hydroxyphenol → 2-Octaprenyl-6-methoxyphenol + H+ + S-Adenosyl-homocysteine | cytosol_0 | 2.1.1.64 | unknown gene | -
rxn03397_c0 | S-Adenosyl-L-methionine + 2-Octaprenyl-6-methoxy-1,4-benzoquinone → H+ + 2-Octaprenyl-3-methyl-6-methoxy-1,4-benzoquinone + S-Adenosyl-homocysteine | cytosol_0 | 2.1.1.- | unknown gene | -
rxn04139_c0: 2-Octaprenyl-3-methyl-6-methoxy-1,4-benzoquinone ,NADPH2:oxygen | 2-Octaprenyl-3-methyl-6-methoxy-1,4-benzoquinone + O2 + NADPH → NADP + H2O + 2-Octaprenyl-3-methyl-5-hydroxy-6-methoxy-1,4-benzoquinone | cytosol_0 | 1.14.13.- | unknown gene | -
rxn11946_c0: 3-demethylubiquinone-9 3-o-methyltransferase | 2-Octaprenyl-3-methyl-5-hydroxy-6-methoxy-1,4-benzoquinone + S-Adenosyl-L-methionine → Ubiquinone-8 + S-Adenosyl-homocysteine | cytosol_0 | 2.1.1.64 | unknown gene | -